One subsystem of Pseudoalteromonas_haloplanktis_TAC125_SEED_model (yw595/SEED), a genome-scale metabolic model of Pseudoalteromonas translucida TAC125: 9 reactions and 7 genes.

1. 5-Amino-2-oxopentanoate:2-oxoglutarate aminotransferase, EC 2.6.1.9
   2-Oxoglutarate + L-histidinol-phosphate <-> L-Glutamate + imidazole acetol-phosphate  (cytosol)
   Genes: peg.3418

2. L-Histidinol-phosphate phosphohydrolase, EC 3.1.3.15
   H2O + L-histidinol-phosphate -> Phosphate + H+ + L-Histidinol  (cytosol)
   Genes: peg.3417

3. L-Histidinol:NAD+ oxidoreductase, EC 1.1.1.23
   NAD + L-Histidinol <-> NADH + H+ + L-Histidinal  (cytosol)
   Genes: peg.3419

4. L-Histidinal:NAD+ oxidoreductase, EC 1.1.1.23
   H2O + NAD + L-Histidinal <-> NADH + 2 H+ + L-Histidine  (cytosol)
   Genes: peg.3419

5. 1-(5-Phospho-D-ribosyl)-ATP:pyrophosphate phosphoribosyl-transferase, EC 2.4.2.17
   ATP + PRPP -> PPi + Phosphoribosyl-ATP  (cytosol)
   Genes: peg.3420

6. Phosphoribosyl-ATP pyrophosphohydrolase, EC 3.6.1.31
   H2O + Phosphoribosyl-ATP -> PPi + Phosphoribosyl-AMP  (cytosol)
   Genes: peg.3408

7. 1-(5-phospho-D-ribosyl)-AMP 1,6-hydrolase, EC 3.5.4.19
   H2O + Phosphoribosyl-AMP <-> phosphoribosylformiminoaicar-phosphate  (cytosol)
   Genes: peg.3408

8. Imidazole-glycerol-3-phosphate synthase, EC 2.4.2.-, 4.1.3.-, 4.3.2.10
   L-Glutamine + phosphoribulosylformimino-AICAR-phosphate -> L-Glutamate + H+ + D-erythro-imidazol-glycerol-phosphate + AICAR  (cytosol)
   Genes: peg.3409 and peg.3416

9. D-erythro-1-(Imidazol-4-yl)glycerol 3-phosphate hydro-lyase, EC 4.2.1.19
   D-erythro-imidazol-glycerol-phosphate -> H2O + imidazole acetol-phosphate  (cytosol)
   Genes: peg.3417

Genes: peg.3418, peg.3417, peg.3419, peg.3420, peg.3408, peg.3409, peg.3416

Subsystem: Histidine Biosynthesis